Cardiolipin Biosynthesis CL(18:4(6Z,9Z,12Z,15Z)/22:6(4Z,7Z,10Z,13Z,16Z,19Z)/16:1(9Z)/22:6(4Z,7Z,10Z,13Z,16Z,19Z)) (SMP0255897)

Organism: Homo sapiens
Category: Metabolite Pathway / Metabolic

Description:
Cardiolipin (CL) is an important component of the inner mitochondrial membrane where it constitutes about 20% of the total lipid composition. It is essential for the optimal function of numerous enzymes that are involved in mitochondrial energy metabolism (Wikipedia). Cardiolipin biosynthesis occurs mainly in the mitochondria, but there also exists an alternative synthesis route for CDP-diacylglycerol that takes place in the endoplasmic reticulum. This second route may supplement this pathway. All membrane-localized enzymes are coloured dark green in the image. First, dihydroxyacetone phosphate (or glycerone phosphate) from glycolysis is used by the cytosolic enzyme glycerol-3-phosphate dehydrogenase [NAD(+)] to synthesize sn-glycerol 3-phosphate. Second, the mitochondrial outer membrane enzyme glycerol-3-phosphate acyltransferase esterifies an acyl-group to the sn-1 position of sn-glycerol 3-phosphate to form 1-acyl-sn-glycerol 3-phosphate (lysophosphatidic acid or LPA). Third, the enzyme 1-acyl-sn-glycerol-3-phosphate acyltransferase converts LPA into phosphatidic acid (PA or 1,2-diacyl-sn-glycerol 3-phosphate) by esterifying an acyl-group to the sn-2 position of the glycerol backbone. PA is then transferred to the inner mitochondrial membrane to continue cardiolipin synthesis. Fourth, magnesium-dependent phosphatidate cytidylyltransferase catalyzes the conversion of PA into CDP-diacylglycerol. Fifth, CDP-diacylglycerol--glycerol-3-phosphate 3-phosphatidyltransferase synthesizes phosphatidylglycerophosphate (PGP). Sixth, phosphatidylglycerophosphatase and protein-tyrosine phosphatase dephosphorylates PGP to form phosphatidylglycerol (PG). Last, cardiolipin synthase catalyzes the synthesis of cardiolipin by transferring a phosphatidyl group from a second CDP-diacylglycerol to PG. It requires a divalent metal cation cofactor.

Proteins:
Glycerol-3-phosphate dehydrogenase [NAD(+)], cytoplasmic (GPD1, P21695); 1-Acyl-sn-glycerol-3-phosphate acyltransferase epsilon (AGPAT5, Q9NUQ2); Phosphatidate cytidylyltransferase 2 (CDS2, O95674); CDP-diacylglycerol--glycerol-3-phosphate 3-phosphatidyltransferase, mitochondrial (PGS1, Q32NB8); Phosphatidylglycerophosphatase and protein-tyrosine phosphatase 1 (PTPMT1, Q8WUK0); Cardiolipin synthase (CRLS1, Q9UJA2); Glycerol-3-phosphate acyltransferase

Genes in the diagram:
GPAM

Metabolites:
CDP-DG(16:1(9Z)/22:6(4Z,7Z,10Z,13Z,16Z,19Z)); Coenzyme A; Cytidine monophosphate; Cytidine triphosphate; Dihydroxyacetone phosphate; Docosahexaenoyl-CoA; Glycerol 3-phosphate; Hydrogen Ion; LysoPA(18:4(6Z,9Z,12Z,15Z)/0:0); NAD; NADH; PA(18:4(6Z,9Z,12Z,15Z)/22:6(4Z,7Z,10Z,13Z,16Z,19Z)); PG(16:0/16:0); Phosphate; Pyrophosphate; Stearidonoyl-CoA; Water

Reactions among these elements:
1. Dihydroxyacetone phosphate + NADH => Glycerol 3-phosphate + NAD; catalyst: Glycerol-3-phosphate dehydrogenase [NAD(+)], cytoplasmic (GPD1)
2. Stearidonoyl-CoA + Glycerol 3-phosphate => Coenzyme A + LysoPA(18:4(6Z,9Z,12Z,15Z)/0:0); catalyst: Glycerol-3-phosphate acyltransferase (GPAM)
3. LysoPA(18:4(6Z,9Z,12Z,15Z)/0:0) + Docosahexaenoyl-CoA => Coenzyme A + PA(18:4(6Z,9Z,12Z,15Z)/22:6(4Z,7Z,10Z,13Z,16Z,19Z)); catalyst: 1-Acyl-sn-glycerol-3-phosphate acyltransferase epsilon

References:
PMID 16678169, PMID 21173190, PMID 22409430, PMID 18238778, PMID 24549054, PMID 7772607, PMID 14702039, PMID 17974005